rm_E_siliculosus (natJimenez/eukaryo_methods): Fructose and mannose metabolism
Organism: an organism or community that the file does not name
7 reactions and 18 genes.
The model file names no subsystems; reactions are grouped by the subsystem or pathway that their identifiers have in BiGG, VMH, KEGG or MetaCyc, so a group may be only a fragment of its pathway.

1. fructose-6P, 2 kinase (MNXR145944), EC 2.7.1.105
   ATP + beta-D-fructofuranose 6-phosphate => ADP + beta-D-fructose 2,6-bisphosphate + H+  (system)
   Genes: CBJ26821.1 or CBJ29032.1 or CBN75455.1 or CBN75635.1 or CBN79092.1

2. fructose-1-phosphate aldolase;fructose-bisphosphate aldolase;fructose bisphosphate aldolase (MNXR99460), EC 4.1.2.13
   beta-D-fructofuranose 1-phosphate => glycerone phosphate + D-glyceraldehyde  (system)
   Genes: CBJ30268.1 or CBJ33066.1 or CBJ48329.1

3. GDP-mannose 6-dehydrogenase;GDP-mannose dehydrogenase (MNXR147097), EC 1.1.1.132
   GDP-alpha-D-mannose + 2 NAD+ + H2O => GDP-alpha-D-mannuronate + 2 NADH + 3 H+  (system)
   Genes: CBJ26993.1 or CBJ27002.1 or CBJ29903.1

4. mannitol-1-phosphatase;mannose-1-phosphate phosphatase (MNXR107343), EC 3.1.3.22
   D-mannitol 1-phosphate + H2O => D-mannitol + phosphate  (system)
   Genes: CBJ27643.1 or CBN78126.1

5. GDP-mannose 4,6-dehydratase;GDP-D-mannose dehydratase;GDP-D-mannose 4,6-dehydratase;GDP-alpha-D-mannose 4,6-dehydratase (MNXR100377), EC 4.2.1.47
   GDP-alpha-D-mannose => GDP-4-dehydro-alpha-D-rhamnose + H2O  (system)
   Genes: CBN73934.1 or CBN80072.1

6. GDP-4-keto-6-deoxymannose-3,5-epimerase-4-reductase;GDP-L-fucose synthase (MNXR100108), EC 1.1.1.271
   GDP-4-dehydro-alpha-D-rhamnose + NADPH + H+ => GDP-beta-L-fucose + NADP+  (system)
   Genes: CBJ25547.1

7. phosphomannose mutase;phosphomannomutase (MNXR145703), EC 5.4.2.8
   alpha-D-mannose 1-phosphate <=> CPD-15979  (system)
   Genes: CBJ29496.1 or CBJ32201.1